Alanine, aspartate and glutamate metabolism - Corynebacterium sp. 21KM1197
KEGG pathway corm00250
Organism: Corynebacterium sp. 21KM1197
Genes are placed on KEGG's reference pathway by orthology. The organism may not use every step.
Only part of this genome's gene assignments is listed here.
Class: Metabolism > Amino acid metabolism

## Reactions
  L-Glutamate <=> Ammonia + 2-Oxoglutarate. L-Glutamate + NADP+ + H2O <=> 2-Oxoglutarate + Ammonia + NADPH + H+ (R00248, EC 1.4.1.4). Catalysed by glutamate dehydrogenase (NADP+): gdhA (OLW90_07255).
  L-Aspartate => Fumarate. L-Aspartate <=> Fumarate + Ammonia (R00490, EC 4.3.1.1). Catalysed by aspartate ammonia-lyase: aspA (OLW90_05660).
